AGORA2 Bacillus atrophaeus str Dugway: Selenoamino acid metabolism
Organism: Bacillus atrophaeus str Dugway
4 reactions and 14 genes.

1. Cystathionine Gamma-Lyase, EC 4.4.1.1
   H2O + selenomethionine <-> 2-Oxobutanoate + Methaneselenol + Ammonium  (cytosol)
   Genes: 882453.3.1495.peg

2. Se-Adenosylselenohomocysteine Hydrolase, EC 3.3.1.1
   H2O + Se-Adenosylselenohomocysteine -> Adenosine + Selenohomocysteine  (cytosol)
   Genes: WP_003325058.1 or AAHT65_RS06580 or WP_003326602.1 or WP_003327145.1 or WP_003327129.1

3. Selanocystathionine Beta-Synthase, EC 4.2.1.22
   Selenohomocysteine + L-serine -> H2O + Selenocystathionine  (cytosol)
   Genes: BATR_RS07075

4. selenocysteine synthase, EC 2.9.1.1
   Selenophosphate + L-Seryl-tRNA(Sec) -> H+ + phosphate + L-Selenocysteinyl-tRNA(Sec)  (cytosol)
   Genes: BATR_RS16990 or WP_003326908.1 or WP_003327933.1 or WP_003325051.1 or BATR_RS13720 or BATR_RS01765 or WP_003325767.1

Genes: 882453.3.1495.peg, WP_003325058.1, AAHT65_RS06580, WP_003326602.1, WP_003327145.1, WP_003327129.1, BATR_RS16990, WP_003326908.1, WP_003327933.1, WP_003325051.1, BATR_RS13720, BATR_RS01765, WP_003325767.1, BATR_RS07075